Glutamate metabolism in Staphylococcus aureus subsp aureus 21334
Subsystem of AGORA2 Staphylococcus aureus subsp aureus 21334, a genome-scale metabolic model of Staphylococcus aureus subsp aureus 21334, version 2.01. It holds 7 reactions and 8 genes.

1. 1-pyrroline-5-carboxylate dehydrogenase, EC 1.5.1.12
   1-Pyrroline-5-carboxylate + 2 Water + Nicotinamide adenine dinucleotide → L-glutamate + proton + Nicotinamide adenine dinucleotide - reduced  (cytosol)
   Genes: SA21334_RS05420
   MetaNetX MNXR69619

2. Glutamine Synthetase, EC 6.3.1.2
   ATP + L-glutamate + Ammonium → ADP + L-glutamine + proton + hydrogenphosphate  (cytosol)
   Genes: 904768.3.2204_18.peg
   Rhea 16172; KEGG R00253; MetaNetX MNXR100024

3. L-Glutamate:NADP+ oxidoreductase (transaminating), EC 1.4.1.13
   2 L-glutamate + Nicotinamide adenine dinucleotide phosphate ⇌ 2-Oxoglutarate + L-glutamine + proton + Nicotinamide adenine dinucleotide phosphate - reduced  (cytosol)
   Genes: SA21334_RS11925 and SA21334_RS11920
   MetaNetX MNXR31609

4. D-alanine transaminase, EC 2.6.1.21
   2-Oxoglutarate + D-alanine ⇌ D-Glutamate + Pyruvate  (cytosol)
   Genes: SA21334_RS13280
   MetaNetX MNXR629

5. glutamate racemase, EC 5.1.1.3
   D-Glutamate ⇌ L-glutamate  (cytosol)
   Genes: 904768.3.692.peg
   MetaNetX MNXR31606

6. glutamate synthase (NADH2), EC 1.4.1.13
   2-Oxoglutarate + L-glutamine + proton + Nicotinamide adenine dinucleotide - reduced → 2 L-glutamate + Nicotinamide adenine dinucleotide  (cytosol)
   Genes: 904768.3.1579_1.peg or 904768.3.1580_2.peg
   MetaNetX MNXR31608

7. 1-pyrroline-5-carboxylate dehydrogenase, EC 1.5.1.12
   L-Glutamate 5-semialdehyde + Water + Nicotinamide adenine dinucleotide → L-glutamate + 2 proton + Nicotinamide adenine dinucleotide - reduced  (cytosol)
   Genes: SA21334_RS05420
   MetaNetX MNXR32297